One subsystem of AGORA2 Escherichia coli DEC10D, a genome-scale metabolic model of Escherichia coli DEC10D, version 2.01: 8 reactions and 8 genes.

- H2O + 1-phosphatidyl-1D-myo-inositol 3,4-bisphosphate(5-) → 1-phosphatidyl-1D-myo-inositol 3-phosphate(3-) + phosphate in the cytosol. 1-Phosphatidyl-1D-Myo-Inositol-3, 4-Bisphosphate 4-Phosphohydrolase (EC 3.1.3.66), encoded by BE96_RS26305.
- ATP + 1D-myo-inositol 1,4,5-trisphosphate(6-) → ADP + H+ + 1D-myo-inositol 1,3,4,5-tetrakisphosphate(8-) in the cytosol. Inositol-1, 4, 5-Trisphosphate 3-Kinase, encoded by WP_000570540.1 or BE96_RS05610.
- H2O + 1D-myo-inositol 1-phosphate(2-) → myo-inositol + phosphate in the cytosol. Myo-Inositol 1-Phosphatase (EC 3.1.3.25), encoded by BE96_RS16905.
- H2O + 1D-myo-Inositol 3,4-bisphosphate → 1D-myo-inositol 3-phosphate(2-) + phosphate in the cytosol. Inositol-3, 4-Bisphosphate 4-Phosphatase (EC 3.1.3.66), encoded by BE96_RS26305.
- H2O + 1D-myo-inositol 3-phosphate(2-) → myo-inositol + phosphate in the cytosol. Myo-Inositol 3-Phosphatase (EC 3.1.3.25), encoded by BE96_RS16905.
- H2O + 1D-myo-inositol 4-phosphate(2-) → myo-inositol + phosphate in the cytosol. Myo-Inositol 4-Phosphatase (EC 3.1.3.25), encoded by BE96_RS16905.
- H2O + myo-inositol hexakisphosphate(12-) ⇌ myo-inositol 1,3,4,5,6-pentakisphosphate(10-) + phosphate in the cytosol. myo-Inositol-hexakisphosphate 6-phosphohydrolase, encoded by WP_001132956.1 or BE96_RS27385.
- ATP + 1-phosphatidyl-1D-myo-inositol 4-phosphate(3-) ⇌ ADP + H+ + phosphatidylinositol 4,5-bisphosphate in the cytosol. ATP:1-phosphatidyl-1D-myo-inositol-4-phosphate 5-phosphotransferase, encoded by WP_000193393.1 or WP_000818618.1.

Genes: BE96_RS26305, WP_000570540.1, BE96_RS05610, BE96_RS16905, WP_001132956.1, BE96_RS27385, WP_000193393.1, WP_000818618.1

Subsystem: Inositol phosphate metabolism